One subsystem of merged_model_2293 (alyamahmoud/coinfection_modeling), a genome-scale metabolic model of an organism or community that the file does not name: 10 reactions and 10 genes.

reaction | equation | compartment | EC | gene rule | PMID
phosphoribosylpyrophosphate synthetase | ATP + alpha-D-Ribose 5-phosphate <=> AMP + H+ + 5-Phospho-alpha-D-ribose 1-diphosphate | c vch | 2.7.6.1 | VC2183 | -
ATP phosphoribosyltransferase | ATP + 5-Phospho-alpha-D-ribose 1-diphosphate => Diphosphate + 1-(5-Phosphoribosyl)-ATP | c vch | 2.4.2.17 | VC1132 | -
phosphoribosyl-ATP pyrophosphatase | H2O + 1-(5-Phosphoribosyl)-ATP => H+ + Diphosphate + 1-(5-Phosphoribosyl)-AMP | c vch | 3.6.1.31 | VC1139 | -
phosphoribosyl-AMP cyclohydrolase | H2O + 1-(5-Phosphoribosyl)-AMP => 1-(5-Phosphoribosyl)-5-[(5-phosphoribosylamino)methylideneamino]imidazole-4-carboxamide | c vch | 3.5.4.19 | VC1139 | -
1-(5-phosphoribosyl)-5-[(5-phosphoribosylamino)methylideneamino)imidazole-4-carboxamide isomerase | 1-(5-Phosphoribosyl)-5-[(5-phosphoribosylamino)methylideneamino]imidazole-4-carboxamide <=> 5-[(5-phospho-1-deoxyribulos-1-ylamino)methylideneamino]-1-(5-phosphoribosyl)imidazole-4-carboxamide | c vch | 5.3.1.16 | VC1137 | -
Imidazole-glycerol-3-phosphate synthase | L-Glutamine + 5-[(5-phospho-1-deoxyribulos-1-ylamino)methylideneamino]-1-(5-phosphoribosyl)imidazole-4-carboxamide => 5-Amino-1-(5-Phospho-D-ribosyl)imidazole-4-carboxamide + D-erythro-1-(Imidazol-4-yl)glycerol 3-phosphate + L-Glutamate + H+ | c vch | - | VC1136 and VC1138 | -
imidazoleglycerol-phosphate dehydratase | D-erythro-1-(Imidazol-4-yl)glycerol 3-phosphate => H2O + 3-(Imidazol-4-yl)-2-oxopropyl phosphate | c vch | 4.2.1.19 | VC1135 | -
histidinol-phosphate transaminase | L-Glutamate + 3-(Imidazol-4-yl)-2-oxopropyl phosphate => 2-Oxoglutarate + L-Histidinol phosphate | c vch | 2.6.1.9 | VC1134 | -
histidinol-phosphatase | H2O + L-Histidinol phosphate => L-Histidinol + Phosphate | c vch | 3.1.3.15 | VC1135 or VCA0894 | -
histidinol dehydrogenase | H2O + L-Histidinol + 2 Nicotinamide adenine dinucleotide => 3 H+ + L-Histidine + 2 Nicotinamide adenine dinucleotide - reduced | c vch | 1.1.1.23 | VC1133 | -

Genes: VC1132, VC1133, VC1135, VCA0894, VC1134, VC1136, VC1138, VC1139, VC1137, VC2183

Subsystem: Histidine Metabolism